Glycosphingolipid biosynthesis - ganglio series in Aggregatibacter actinomycetemcomitans D7S-1
Subsystem of Path2Models BMID000000142110, a genome-scale metabolic model of Aggregatibacter actinomycetemcomitans D7S-1. It holds 2 reactions and 1 gene.
The model assigns no subsystems; reactions are grouped by the KEGG pathway of their KEGG reaction, so a group may be only a fragment of its pathway. Arrows are two-way because the pipeline did not curate directions.

reaction | equation | compartment | EC | gene rule | PMID
(N-Acetylneuraminyl)-galactosylglucosylceramide N-acetylgalactosaminyltransferase | H(+) + UDP + beta-D-GalNAc-(1->4)-[alpha-Neu5Ac-(2->3)]-beta-D-Gal-(1->4)-beta-D-Glc-(1<->1')-Cer <-> UDP-N-acetyl-alpha-D-galactosamine + alpha-N-acetylneuraminyl-(2->3)-alpha-D-galactosyl-(1->4)-beta-D-glucosyl-(1<->1)-ceramide | intracellular | 2.4.1.165, 2.4.1.92 | D7S_01563 | -
N-Acetyl-D-galactosaminyl-(N-acetylneuraminyl)-D-galactosyl-D- glucosylceramide N-acetylhexosaminohydrolase | H2O + beta-D-GalNAc-(1->4)-[alpha-Neu5Ac-(2->3)]-beta-D-Gal-(1->4)-beta-D-Glc-(1<->1')-Cer <-> N-acetyl-D-galactosamine + alpha-N-acetylneuraminyl-(2->3)-alpha-D-galactosyl-(1->4)-beta-D-glucosyl-(1<->1)-ceramide | intracellular | 3.2.1.52 | D7S_01563 | -